Pathway: Glycolysis / Gluconeogenesis - Hydrogenophaga sp. ANAO-22
KEGG pathway hyda00010
Organism: Hydrogenophaga sp. ANAO-22 (Prokaryotes > Bacteria > Betaproteobacteria > Hydrogenophaga)
Genes are placed on KEGG's reference pathway by orthology. The organism may not use every step.
Class: Metabolism > Carbohydrate metabolism

## Gluconeogenesis, oxaloacetate => fructose-6P (module M00003, complete in this genome)
Step 1: Oxaloacetate => Phosphoenolpyruvate. GTP + Oxaloacetate <=> GDP + Phosphoenolpyruvate + CO2 (R00431, EC 4.1.1.32). Catalysed by phosphoenolpyruvate carboxykinase (GTP): ABSY19_13490. Alternatively: ITP + Oxaloacetate <=> IDP + Phosphoenolpyruvate + CO2 (R00726, EC 4.1.1.32). Catalysed by phosphoenolpyruvate carboxykinase (GTP): ABSY19_13490.
Step 2: Phosphoenolpyruvate <=> 2-Phospho-D-glycerate. 2-Phospho-D-glycerate <=> Phosphoenolpyruvate + H2O (R00658, EC 4.2.1.11). Catalysed by enolase 1/2/3: eno (ABSY19_04065).
Step 3: 2-Phospho-D-glycerate <=> 3-Phospho-D-glycerate (R01518, EC 5.4.2.11). Catalysed by 2,3-bisphosphoglycerate-dependent phosphoglycerate mutase: gpmA (ABSY19_08235); 2,3-bisphosphoglycerate-dependent phosphoglycerate mutase: ABSY19_10520.
Step 4: 3-Phospho-D-glycerate <=> 3-Phospho-D-glyceroyl phosphate. ATP + 3-Phospho-D-glycerate <=> ADP + 3-Phospho-D-glyceroyl phosphate (R01512, EC 2.7.2.3). Catalysed by phosphoglycerate kinase: ABSY19_15650.
Step 5: 3-Phospho-D-glyceroyl phosphate <=> D-Glyceraldehyde 3-phosphate. D-Glyceraldehyde 3-phosphate + Orthophosphate + NAD+ <=> 3-Phospho-D-glyceroyl phosphate + NADH + H+ (R01061, EC 1.2.1.12). Catalysed by glyceraldehyde 3-phosphate dehydrogenase (phosphorylating): gap (ABSY19_15195).
Step 6: D-Glyceraldehyde 3-phosphate <=> Glycerone phosphate (R01015, EC 5.3.1.1). Catalysed by triosephosphate isomerase (TIM): tpiA (ABSY19_23965).
Step 7: Glycerone phosphate + D-Glyceraldehyde 3-phosphate <=> D-Fructose 1,6-bisphosphate. D-Fructose 1,6-bisphosphate <=> Glycerone phosphate + D-Glyceraldehyde 3-phosphate (R01068, EC 4.1.2.13). Catalysed by fructose-bisphosphate aldolase, class II: fba (ABSY19_16750).
Step 8: D-Fructose 1,6-bisphosphate => D-Fructose 6-phosphate. D-Fructose 1,6-bisphosphate + H2O <=> D-Fructose 6-phosphate + Orthophosphate (R00762, EC 3.1.3.11). Catalysed by fructose-1,6-bisphosphatase I: ABSY19_06465.

## Pyruvate oxidation, pyruvate => acetyl-CoA (module M00307, complete in this genome)
Step 1: Pyruvate + Thiamin diphosphate => 2-(alpha-Hydroxyethyl)thiamine diphosphate. Pyruvate + Thiamin diphosphate <=> 2-(alpha-Hydroxyethyl)thiamine diphosphate + CO2 (R00014, EC 1.2.4.1). Catalysed by pyruvate dehydrogenase E1 component: aceE (ABSY19_01580), mdeB (ABSY19_17330).
Step 2: 2-(alpha-Hydroxyethyl)thiamine diphosphate + Enzyme N6-(lipoyl)lysine <=> [Dihydrolipoyllysine-residue acetyltransferase] S-acetyldihydrolipoyllysine + Thiamin diphosphate (R03270, EC 1.2.4.1). Catalysed by pyruvate dehydrogenase E1 component: aceE, mdeB.
Step 3: [Dihydrolipoyllysine-residue acetyltransferase] S-acetyldihydrolipoyllysine <=> Acetyl-CoA + Enzyme N6-(dihydrolipoyl)lysine. Acetyl-CoA + Enzyme N6-(dihydrolipoyl)lysine <=> CoA + [Dihydrolipoyllysine-residue acetyltransferase] S-acetyldihydrolipoyllysine (R02569, EC 2.3.1.12). Catalysed by pyruvate dehydrogenase E2 component (dihydrolipoyllysine-residue acetyltransferase): aceF (ABSY19_01575).
  Alternative to steps 1-3: Pyruvate => Acetyl-CoA. Pyruvate + CoA + NAD+ <=> Acetyl-CoA + CO2 + NADH + H+ (R00209, EC 1.2.1.104). Catalysed by pyruvate dehydrogenase E1 component: aceE, mdeB; dihydrolipoyl dehydrogenase: lpdA (ABSY19_01510), lpdA (ABSY19_01570); pyruvate dehydrogenase E2 component (dihydrolipoyllysine-residue acetyltransferase): aceF.
Step 4: Enzyme N6-(dihydrolipoyl)lysine <=> Enzyme N6-(lipoyl)lysine. Enzyme N6-(dihydrolipoyl)lysine + NAD+ <=> Enzyme N6-(lipoyl)lysine + NADH + H+ (R07618, EC 1.8.1.4). Catalysed by dihydrolipoyl dehydrogenase: lpdA.

## Glycolysis (Embden-Meyerhof pathway), glucose => pyruvate (module M00001, partly present)
Step 1: alpha-D-Glucose => alpha-D-Glucose 6-phosphate. ATP + alpha-D-Glucose <=> ADP + alpha-D-Glucose 6-phosphate (R01786, EC 2.7.1.2). Catalysed by glucokinase: glk (ABSY19_10475).
Step 2: alpha-D-Glucose 6-phosphate <=> D-Fructose 6-phosphate (R13199, EC 5.3.1.9). Catalysed by glucose-6-phosphate isomerase: pgi (ABSY19_04305).
Step 3: D-Fructose 6-phosphate => D-Fructose 1,6-bisphosphate. Reaction R00756 or R05805. No gene is listed for this step.
Step 4: D-Fructose 1,6-bisphosphate <=> Glycerone phosphate + D-Glyceraldehyde 3-phosphate. Reaction R01068 (fba), as in step 7 of module M00003.
Step 5: Glycerone phosphate <=> D-Glyceraldehyde 3-phosphate. Reaction R01015 (tpiA), as in step 6 of module M00003.
Step 6: D-Glyceraldehyde 3-phosphate <=> 3-Phospho-D-glyceroyl phosphate. Reaction R01061 (gap), as in step 5 of module M00003.
Step 7: 3-Phospho-D-glyceroyl phosphate <=> 3-Phospho-D-glycerate. Reaction R01512 (ABSY19_15650), as in step 4 of module M00003.
Step 8: 3-Phospho-D-glycerate <=> 2-Phospho-D-glycerate. Reaction R01518 (gpmA, ABSY19_10520), as in step 3 of module M00003.
Step 9: 2-Phospho-D-glycerate <=> Phosphoenolpyruvate. Reaction R00658 (eno), as in step 2 of module M00003.
Step 10: Phosphoenolpyruvate => Pyruvate. ATP + Pyruvate <=> ADP + Phosphoenolpyruvate (R00200, EC 2.7.1.40). Catalysed by pyruvate kinase: pyk (ABSY19_16770).

## Further reactions
  alpha-D-Glucose <=> beta-D-Glucose (R01602, EC 5.1.3.3). Catalysed by aldose 1-epimerase: ABSY19_20000.
  beta-D-Glucose => beta-D-Glucose 6-phosphate. ATP + beta-D-Glucose <=> ADP + beta-D-Glucose 6-phosphate (R01600, EC 2.7.1.2). Catalysed by glucokinase: glk.
  alpha-D-Glucose 6-phosphate <=> beta-D-Glucose 6-phosphate (R02739, EC 5.3.1.9). Catalysed by glucose-6-phosphate isomerase: pgi.
  alpha-D-Glucose 6-phosphate <=> beta-D-Fructose 6-phosphate (R02740, EC 5.3.1.9). Catalysed by glucose-6-phosphate isomerase: pgi.
  Pyruvate <=> Phosphoenolpyruvate. ATP + Pyruvate + H2O <=> AMP + Phosphoenolpyruvate + Orthophosphate (R00199, EC 2.7.9.2). Catalysed by pyruvate, water dikinase: ppsA (ABSY19_25235).
  Acetyl-CoA => Acetate. ATP + Acetate + CoA <=> ADP + Acetyl-CoA + Orthophosphate (R00229, EC 6.2.1.13). Catalysed by acetate---CoA ligase (ADP-forming): ABSY19_05735, ABSY19_07970, ABSY19_23420.
  Acetate => Acetyl-CoA. ATP + Acetate + CoA <=> AMP + Diphosphate + Acetyl-CoA (R00235, EC 6.2.1.1). Catalysed by acetyl-CoA synthetase: ABSY19_00545, ABSY19_06440, ABSY19_20990, acs (ABSY19_26415).
  Acetaldehyde <=> Acetate. Acetaldehyde + NADP+ + H2O <=> Acetate + NADPH + H+ (R00711, EC 1.2.1.-). Catalysed by aldehyde dehydrogenase: ABSY19_03740.
  Ethanol <=> Acetaldehyde. Ethanol + NAD+ <=> Acetaldehyde + NADH + H+ (R00754, EC 1.1.1.1). Catalysed by S-(hydroxymethyl)glutathione dehydrogenase / alcohol dehydrogenase: ABSY19_05795, ABSY19_10440, ABSY19_21980.
  Ethanol <=> Acetaldehyde. Ethanol + 2 Ferricytochrome c <=> 2 Ferrocytochrome c + Acetaldehyde + 2 H+ (R05198, EC 1.1.2.8). Catalysed by alcohol dehydrogenase (cytochrome c): ABSY19_03830.

## Other genes on the map
  ABSY19_05435: phosphomannomutase/phosphoglucomutase [K01840; EC 5.4.2.8]
  ABSY19_14645

## Modules complete in this genome
  Glycolysis, core module involving three-carbon compounds (M00002)
  Gluconeogenesis, oxaloacetate => fructose-6P (M00003)
  Pyruvate oxidation, pyruvate => acetyl-CoA (M00307)
